AGORA2 Salmonella enterica subsp enterica serovar Newport str CVM 35185: genome-scale metabolic model of Salmonella enterica subsp enterica serovar Newport str CVM 35185 (version 2.01)
AGORA2 reconstructs the metabolism of human-associated microbes: drafts from KBase/ModelSEED refined with the DEMETER pipeline (Heinken et al. 2023, PMID 36658342).

The model has 2367 reactions, 2143 metabolites and 1436 genes. Metabolites by compartment: cytosol 1721, extracellular space 211, periplasm 211.

Subsystems (reactions, genes):
- Transport, periplasmatic: 441, 0
- Exchange/demand reaction: 229, 112
- Glycerophospholipid metabolism: 203, 65
- Fatty acid synthesis: 131, 12
- Nucleotide interconversion: 84, 68
- Xenobiotics metabolism: 48, 39
- Arginine and proline metabolism: 46, 73
- Glycolysis/gluconeogenesis: 38, 61
- Cell wall biosynthesis: 38, 36
- Vitamin B12 metabolism: 36, 30
- Valine, leucine, and isoleucine metabolism: 34, 40
- Pyruvate metabolism: 34, 64
- Pentose phosphate pathway: 32, 52
- Reactions with no subsystem: 32, 22
- Pentose and glucuronate interconversions: 31, 53
- Lipopolysaccharide biosynthesis: 30, 33
- Methionine and cysteine metabolism: 29, 37
- Folate metabolism: 28, 30
- Fructose and mannose metabolism: 28, 59
- Ubiquinone and other terpenoid-quinone biosynthesis: 24, 19
- Starch and sucrose metabolism: 24, 27
- Tyrosine metabolism: 23, 33
- Citric acid cycle: 23, 40
- Pyrimidine synthesis: 23, 22
- Lysine metabolism: 22, 25
- Flavonoid, isoflavonoid, and polyphenol metabolism: 22, 21
- Fatty acid oxidation: 21, 21
- Phenylalanine metabolism: 21, 33
- Glycine, serine, alanine, and threonine metabolism: 20, 37
- Biotin metabolism: 19, 13
- Miscellaneous: 19, 29
- Aminosugar metabolism: 19, 32
- NAD metabolism: 19, 29
- Histidine metabolism: 19, 26
- Terpenoid backbone biosynthesis: 19, 18
- Peptide metabolism: 18, 9
- Purine catabolism: 17, 23
- Propanoate metabolism: 16, 37
- Pyrimidine catabolism: 16, 20
- Tryptophan metabolism: 16, 27
- Vitamin B2 metabolism: 15, 17
- Vitamin B6 metabolism: 14, 15
- Thiamine metabolism: 14, 20
- CoA synthesis: 13, 12
- Glyoxylate and dicarboxylate metabolism: 13, 33
- Glutathione metabolism: 13, 24
- Purine synthesis: 13, 14
- Glutamate metabolism: 12, 19
- Sulfur metabolism: 12, 20
- Alanine and aspartate metabolism: 12, 19
- Galactose metabolism: 12, 19
- Inositol phosphate metabolism: 12, 14
- Butanoate metabolism: 11, 11
- Drug metabolism: 11, 2
- Beta-alanine metabolism: 9, 17
- Ascorbate and aldarate metabolism: 9, 15
- Aminobenzoate degradation: 9, 11
- Heme synthesis: 9, 11
- Urea cycle: 8, 21
- Sphingolipid metabolism: 8, 7
- Others: 8, 11
- N-glycan degradation: 7, 8
- Plant polysaccharide degradation: 6, 4
- Nucleotide sugar metabolism: 6, 15
- Unassigned: 6, 16
- Methane metabolism: 5, 5
- Cholesterol metabolism: 5, 6
- O-glycan degradation: 5, 4
- Nucleotide salvage pathway: 4, 6
- Phenylpropanoid biosynthesis: 4, 2
- Squalene and cholesterol synthesis: 4, 7
- Geraniol degradation: 4, 9
- Nitrogen metabolism: 4, 4
- Vitamin A metabolism: 4, 8
- Zeatin biosynthesis: 3, 3
- Fluorobenzoate degradation: 3, 1
- Steroid metabolism: 3, 5
- Tetrahydrobiopterin metabolism: 3, 2
- Primary amine metabolism: 3, 3
- Bile acid metabolism: 3, 2
- Fatty acid biosynthesis: 3, 2
- Taurine and hypotaurine metabolism: 3, 8
- Selenoamino acid metabolism: 3, 5
- ROS detoxification: 3, 9
- Chlorocyclohexane and chlorobenzene degradation: 2, 1
- Toluene degradation: 2, 3
- Atrazine degradation: 2, 2
- Benzoate degradation: 2, 2
- Oxidative phosphorylation: 2, 4
- Biosynthesis of siderophore group nonribosomal peptides: 2, 3
- Nicotine degradation: 2, 2
- tRNA Charging: 2, 3
- Xylene degradation: 2, 1
- Histone phosphorylation: 2, 6
- Limonene and pinene degradation: 2, 3
- Naphthalene degradation: 2, 2
- CoA catabolism: 2, 3
- Carbon fixation pathways in prokaryotes: 1, 4
- alpha-Linolenic acid metabolism: 1, 1
- Glycine, serine and threonine metabolism: 1, 1
- Phosphonate and phosphinate metabolism: 1, 1
- Transport, extracellular: 1, 0
- C5-branched dibasic acid metabolism: 1, 2
- Inorganic ion metabolism: 1, 1
- Arachidonic acid metabolism: 1, 2
- Alkaloid synthesis: 1, 1
- D-Arginine and D-ornithine metabolism: 1, 2
- Oxalate metabolism: 1, 2
- Cyanoamino acid metabolism: 1, 3
- Aminophosphonate metabolism: 1, 2
- Lipoate metabolism: 1, 2
- Phosphatidylinositol phosphate metabolism: 1, 1
- Carbon fixation in photosynthetic organisms: 1, 1
- Isoquinoline alkaloid biosynthesis: 1, 1
- Bile acid synthesis: 1, 4